Glycolysis / Gluconeogenesis in Lactiplantibacillus fabifermentans T30PCM01
Subsystem of Lactobacillus fabifermentans T30PCM01 (Tjmoutinho/Lactobacillus), a genome-scale metabolic model of Lactiplantibacillus fabifermentans T30PCM01. It holds 22 reactions and 51 genes.
The model file names no subsystems; reactions are grouped by the subsystem or pathway that their identifiers have in BiGG, VMH, KEGG or MetaCyc, so a group may be only a fragment of its pathway.

1. ATP:oxaloacetate carboxy-lyase (transphosphorylating;phosphoenolpyruvate-forming), EC 4.1.1.49
   ATP + Oxaloacetate → ADP + CO2 + Phosphoenolpyruvate  (cytosol)
   Genes: 1400520_._3_._peg_._2896

2. ITP:oxaloacetate carboxy-lyase (adding ITP; phosphoenolpyruvate-forming), EC 4.1.1.32
   Oxaloacetate + ITP ⇌ CO2 + Phosphoenolpyruvate + IDP  (cytosol)
   Genes: 1400520_._3_._peg_._1374

3. ATP:pyruvate 2-O-phosphotransferase, EC 2.7.1.40
   ATP + Pyruvate ⇌ ADP + Phosphoenolpyruvate + H+  (cytosol)
   Genes: 1400520_._3_._peg_._1621

4. 2-phospho-D-glycerate hydro-lyase (phosphoenolpyruvate-forming), EC 4.2.1.11
   2-Phospho-D-glycerate ⇌ H2O + Phosphoenolpyruvate  (cytosol)
   Genes: 1400520_._3_._peg_._642 or 1400520_._3_._peg_._667

5. Salicin 6-phosphate glucohydrolase, EC 3.2.1.86
   H2O + Salicin-6P → beta-D-Glucose 6-phosphate + Saligenin  (cytosol)
   Genes: (1400520_._3_._peg_._118 or 1400520_._3_._peg_._134 or 1400520_._3_._peg_._1593 or 1400520_._3_._peg_._2404 or 1400520_._3_._peg_._2405 or 1400520_._3_._peg_._2601 or 1400520_._3_._peg_._2625 or 1400520_._3_._peg_._2875 or 1400520_._3_._peg_._2948 or 1400520_._3_._peg_._2980 or 1400520_._3_._peg_._2982 or 1400520_._3_._peg_._2999 or 1400520_._3_._peg_._3191 or 1400520_._3_._peg_._3202 or 1400520_._3_._peg_._3228 or 1400520_._3_._peg_._340 or 1400520_._3_._peg_._421) or (1400520_._3_._peg_._118 or 1400520_._3_._peg_._134 or 1400520_._3_._peg_._1593 or 1400520_._3_._peg_._2404 or 1400520_._3_._peg_._2405 or 1400520_._3_._peg_._2601 or 1400520_._3_._peg_._2625 or 1400520_._3_._peg_._2875 or 1400520_._3_._peg_._2948 or 1400520_._3_._peg_._2980 or 1400520_._3_._peg_._2982 or 1400520_._3_._peg_._2999 or 1400520_._3_._peg_._3191 or 1400520_._3_._peg_._3202 or 1400520_._3_._peg_._3228 or 1400520_._3_._peg_._340 or 1400520_._3_._peg_._421)

6. beta-D-Glucose 6-phosphate ketol-isomerase, EC 5.3.1.9
   beta-D-Glucose 6-phosphate ⇌ D-fructose-6-phosphate  (cytosol)
   Genes: 1400520_._3_._peg_._2153

7. ATP:beta-D-glucose 6-phosphotransferase, EC 2.7.1.1, 2.7.1.2
   ATP + beta-D-Glucose ⇌ ADP + H+ + beta-D-Glucose 6-phosphate  (cytosol)
   Genes: 1400520_._3_._peg_._1331

8. alpha-D-Glucose 6-phosphate ketol-isomerase, EC 5.1.3.15, 5.3.1.9
   D-glucose-6-phosphate ⇌ beta-D-Glucose 6-phosphate  (cytosol)
   Genes: 1400520_._3_._peg_._2153

9. D-Glyceraldehyde-3-phosphate:NAD+ oxidoreductase(phosphorylating), EC 1.2.1.12, 1.2.1.59
   NAD + Phosphate + Glyceraldehyde3-phosphate ⇌ NADH + H+ + 1,3-Bisphospho-D-glycerate  (cytosol)
   Genes: 1400520_._3_._peg_._1957 or 1400520_._3_._peg_._664

10. ATP:3-phospho-D-glycerate 1-phosphotransferase, EC 2.7.2.3
   ATP + 3-Phosphoglycerate ⇌ ADP + 1,3-Bisphospho-D-glycerate  (cytosol)
   Genes: 1400520_._3_._peg_._665

11. 3-phospho-D-glycerate 1,2-phosphomutase, EC 5.4.2.1, 5.4.2.4
   H+ + 1,3-Bisphospho-D-glycerate ⇌ DPG  (cytosol)
   Genes: 1400520_._3_._peg_._639

12. GTP:oxaloacetate carboxy-lyase (adding GTP;phosphoenolpyruvate-forming), EC 4.1.1.32
   Oxaloacetate + GTP → CO2 + GDP + Phosphoenolpyruvate  (cytosol)
   Genes: 1400520_._3_._peg_._1374

13. (S)-Lactate:NAD+ oxidoreductase, EC 1.1.1.27
   NAD + L-Lactate ⇌ NADH + Pyruvate + H+  (cytosol)
   Genes: (1400520_._3_._peg_._1077 or 1400520_._3_._peg_._2070 or 1400520_._3_._peg_._362 or 1400520_._3_._peg_._487) or (1400520_._3_._peg_._1077 or 1400520_._3_._peg_._2070 or 1400520_._3_._peg_._362 or 1400520_._3_._peg_._487)

14. pyruvate:thiamin diphosphate acetaldehydetransferase (decarboxylating), EC 1.2.4.1, 2.2.1.6, 4.1.1.1
   Pyruvate + TPP + H+ → CO2 + 2-Hydroxyethyl-ThPP  (cytosol)
   Genes: 1400520_._3_._peg_._878 or (1400520_._3_._peg_._1891 and 1400520_._3_._peg_._1892)

15. 2-(alpha-Hydroxyethyl)thiamine diphosphate:lipoamide, EC 1.2.4.1
   Lipoamide + 2-Hydroxyethyl-ThPP ⇌ TPP + S-Acetyldihydrolipoamide  (cytosol)
   Genes: 1400520_._3_._peg_._1891 and 1400520_._3_._peg_._1892

16. acetyl-CoA:enzyme N6-(dihydrolipoyl)lysine S-acetyltransferase, EC 2.3.1.12
   Acetyl-CoA + Dihydrolipoamide ⇌ CoA + S-Acetyldihydrolipoamide  (cytosol)
   Genes: 1400520_._3_._peg_._1890

17. D-glyceraldehyde-3-phosphate aldose-ketose-isomerase, EC 5.3.1.1
   Glyceraldehyde3-phosphate ⇌ Glycerone-phosphate  (cytosol)
   Genes: 1400520_._3_._peg_._94 or 1400520_._3_._peg_._666

18. Arbutin 6-phosphate glucohydrolase, EC 3.2.1.86
   H2O + Arbutin-6P → Quinol + beta-D-Glucose 6-phosphate  (cytosol)
   Genes: (1400520_._3_._peg_._118 or 1400520_._3_._peg_._134 or 1400520_._3_._peg_._1593 or 1400520_._3_._peg_._2404 or 1400520_._3_._peg_._2405 or 1400520_._3_._peg_._2601 or 1400520_._3_._peg_._2625 or 1400520_._3_._peg_._2875 or 1400520_._3_._peg_._2948 or 1400520_._3_._peg_._2980 or 1400520_._3_._peg_._2982 or 1400520_._3_._peg_._2999 or 1400520_._3_._peg_._3191 or 1400520_._3_._peg_._3202 or 1400520_._3_._peg_._3228 or 1400520_._3_._peg_._340 or 1400520_._3_._peg_._421) or (1400520_._3_._peg_._118 or 1400520_._3_._peg_._134 or 1400520_._3_._peg_._1593 or 1400520_._3_._peg_._2404 or 1400520_._3_._peg_._2405 or 1400520_._3_._peg_._2601 or 1400520_._3_._peg_._2625 or 1400520_._3_._peg_._2875 or 1400520_._3_._peg_._2948 or 1400520_._3_._peg_._2980 or 1400520_._3_._peg_._2982 or 1400520_._3_._peg_._2999 or 1400520_._3_._peg_._3191 or 1400520_._3_._peg_._3202 or 1400520_._3_._peg_._3228 or 1400520_._3_._peg_._340 or 1400520_._3_._peg_._421)

19. 2-Phospho-D-glycerate 2,3-phosphomutase, EC 5.4.2.1, 5.4.2.11, 5.4.2.12
   2-Phospho-D-glycerate ⇌ 3-Phosphoglycerate  (cytosol)
   Genes: 1400520_._3_._peg_._2675 or 1400520_._3_._peg_._541

20. Ethanol:NAD+ oxidoreductase, EC 1.1.1.1, 1.1.1.71
   NAD + Ethanol ⇌ NADH + H+ + Acetaldehyde  (cytosol)
   Genes: (1400520_._3_._peg_._3005 or 1400520_._3_._peg_._3058 or 1400520_._3_._peg_._3358 or 1400520_._3_._peg_._348 or 1400520_._3_._peg_._857) or (1400520_._3_._peg_._3005 or 1400520_._3_._peg_._3058 or 1400520_._3_._peg_._3358 or 1400520_._3_._peg_._348 or 1400520_._3_._peg_._857)

21. alpha-D-Glucose 1-phosphate 1,6-phosphomutase, EC 5.4.2.2, 5.4.2.5
   Glucose-1-phosphate ⇌ D-glucose-6-phosphate  (cytosol)
   Genes: 1400520_._3_._peg_._224 or 1400520_._3_._peg_._25

22. D-glucose 1-epimerase, EC 5.1.3.3
   D-Glucose ⇌ beta-D-Glucose  (cytosol)
   Genes: 1400520_._3_._peg_._223 or 1400520_._3_._peg_._2947 or 1400520_._3_._peg_._2966 or 1400520_._3_._peg_._701

Genes: 1400520_._3_._peg_._2896, 1400520_._3_._peg_._1891, 1400520_._3_._peg_._1892, 1400520_._3_._peg_._1374, 1400520_._3_._peg_._1621, 1400520_._3_._peg_._118, 1400520_._3_._peg_._134, 1400520_._3_._peg_._1593, 1400520_._3_._peg_._2404, 1400520_._3_._peg_._2405, 1400520_._3_._peg_._2601, 1400520_._3_._peg_._2625, 1400520_._3_._peg_._2875, 1400520_._3_._peg_._2948, 1400520_._3_._peg_._2980, 1400520_._3_._peg_._2982, 1400520_._3_._peg_._2999, 1400520_._3_._peg_._3191, 1400520_._3_._peg_._3202, 1400520_._3_._peg_._3228, 1400520_._3_._peg_._340, 1400520_._3_._peg_._421, 1400520_._3_._peg_._1957, 1400520_._3_._peg_._664, 1400520_._3_._peg_._2153, 1400520_._3_._peg_._1077, 1400520_._3_._peg_._2070, 1400520_._3_._peg_._362, 1400520_._3_._peg_._487, 1400520_._3_._peg_._94, 1400520_._3_._peg_._666, 1400520_._3_._peg_._1890, 1400520_._3_._peg_._1331, 1400520_._3_._peg_._665, 1400520_._3_._peg_._2675, 1400520_._3_._peg_._541, 1400520_._3_._peg_._3005, 1400520_._3_._peg_._3058, 1400520_._3_._peg_._3358, 1400520_._3_._peg_._348, 1400520_._3_._peg_._857, 1400520_._3_._peg_._878, 1400520_._3_._peg_._642, 1400520_._3_._peg_._667, 1400520_._3_._peg_._639, 1400520_._3_._peg_._224, 1400520_._3_._peg_._25, 1400520_._3_._peg_._223, 1400520_._3_._peg_._2947, 1400520_._3_._peg_._2966, 1400520_._3_._peg_._701